Glycerophospholipid metabolism in Helicobacter pylori A45
Subsystem of AGORA2 Helicobacter pylori A45, a genome-scale metabolic model of Helicobacter pylori A45, version 2.01. It holds 145 reactions and 34 genes.
Reactions are grouped by the subsystem they have in other AGORA2 strains.

1. S-adenosylhomocysteine nucleosidase, EC 3.2.2.9
   S-Adenosyl-L-homocysteine + H2O → Adenine + S-Ribosyl-L-homocysteine  (cytoplasm)

2. 14-methyl-hexa-decanoyl-ACP[acyl-carrier-protein] transferase, EC 2.3.1.180
   14-methyl-hexa-decanoyl-ACP + CoA ⇌ acyl carrier protein + fa12coa,Anteiso-C17:0 CoA Anteisoheptadecanoyl-CoA  (cytoplasm)
   Genes: C528_RS11490 or WP_001916801.1

3. 2-methylbutanoyl-CoA[acyl-carrier-protein] transferase, EC 2.3.1.180
   2-methylbutanoyl-CoA(4-) + acyl carrier protein ⇌ 2-methylbutanoyl-ACP,2-methylbutyryl-ACP + CoA  (cytoplasm)
   Genes: C528_RS11490 or WP_001916801.1

4. 12-methyl-tetra-decanoyl-ACP[acyl-carrier-protein] transferase, EC 2.3.1.180
   12-methyl-tetra-decanoyl-ACP + CoA ⇌ acyl carrier protein + fa4coa,Anteiso-C15:0 CoA Anteisopentadecanoyl-CoA  (cytoplasm)
   Genes: WP_001916801.1 or C528_RS11490

5. 2-methylpropionyl-CoA[acyl-carrier-protein] transferase, EC 2.3.1.180
   acyl carrier protein + isobutyryl-CoA(4-) ⇌ 2-methylpropionyl-ACP,isobutyryl-ACP + CoA  (cytoplasm)
   Genes: WP_001916801.1 or C528_RS11490

6. 14-methyl-pentadecanoyl-ACP[acyl-carrier-protein] transferase, EC 2.3.1.180
   14-methyl-pentadecanoyl-ACP + CoA ⇌ acyl carrier protein + fa6coa,Iso-C16:0 CoA Isohexadecanoyl-CoA  (cytoplasm)
   Genes: WP_001916801.1 or C528_RS11490

7. 15-methyl-hexa-decanoyl-ACP[acyl-carrier-protein] transferase, EC 2.3.1.180
   15-methyl-hexa-decanoyl-ACP + CoA ⇌ acyl carrier protein + fa11coa, Iso-C17:0 CoA Isoheptadecanoyl-CoA  (cytoplasm)
   Genes: C528_RS11490 or WP_001916801.1

8. 13-methyl-tetra-decanoyl-ACP[acyl-carrier-protein] transferase, EC 2.3.1.180
   13-methyl-tetra-decanoyl-ACP + CoA ⇌ acyl carrier protein + fa3coa,Iso-C15:0 CoA Isopentadecanoyl-CoA  (cytoplasm)
   Genes: WP_001916801.1 or C528_RS11490

9. 12-methyl-tridecanoyl-ACP[acyl-carrier-protein] transferase, EC 2.3.1.180
   12-methyl-tridecanoyl-ACP + CoA ⇌ acyl carrier protein + fa1coa,Iso-C14:0 CoA Isotetradecanoyl-CoA  (cytoplasm)
   Genes: C528_RS11490 or WP_001916801.1

10. 3-methylbutanoyl-CoA[acyl-carrier-protein] transferase, EC 2.3.1.180
   acyl carrier protein + Isovaleryl-CoA ⇌ 3-methylbutanoyl-ACP,isovaleryl-ACP + CoA  (cytoplasm)
   Genes: WP_001916801.1 or C528_RS11490

11. Malonyl CoAacyl carrier protein S malonyltransferase
   acyl carrier protein + Malonyl-CoA → CoA + Malonyl-[acyl-carrier protein]  (cytoplasm)
   Genes: WP_001916801.1 or C528_RS11490

12. hexadecanoyl-ACP[acyl-carrier-protein] transferase, EC 2.3.1.180
   CoA + Palmitoyl-ACP (n-C16:0ACP) ⇌ acyl carrier protein + Palmitoyl-CoA (n-C16:0CoA)  (cytoplasm)
   Genes: C528_RS11490 or WP_001916801.1

13. stearyl-ACP[acyl-carrier-protein] transferase, EC 2.3.1.180
   CoA + Octadecanoyl-ACP (n-C18:0ACP) ⇌ acyl carrier protein + Stearoyl-CoA (n-C18:0CoA)  (cytoplasm)
   Genes: WP_001916801.1 or C528_RS11490

14. tetradecanoyl-ACP[acyl-carrier-protein] transferase, EC 2.3.1.180
   CoA + Myristoyl-ACP (n-C14:0ACP) ⇌ acyl carrier protein + Tetradecanoyl-CoA (n-C14:0CoA)  (cytoplasm)
   Genes: C528_RS11490 or WP_001916801.1

15. myristoyl-1-acylglycerol-3-phosphate O-acyltransferase, EC 2.3.1.51
   1-tetradecanoyl-sn-glycerol 3-phosphate + Tetradecanoyl-CoA (n-C14:0CoA) → CoA + 1,2-ditetradecanoyl-sn-glycerol 3-phosphate  (cytoplasm)
   Genes: C528_RS15520 or WP_000841279.1

16. CDP-diacylglycerol synthetase (n-C14:0), EC 2.7.7.41
   CTP + H+ + 1,2-ditetradecanoyl-sn-glycerol 3-phosphate → CDP-1,2-ditetradecanoylglycerol + Diphosphate  (cytoplasm)
   Genes: C528_RS10900 or WP_001916713.1 or C528_RS15705

17. CDP-Diacylglycerol pyrophostatase (n-C14:0), EC 3.6.1.26
   CDP-1,2-ditetradecanoylglycerol + H2O → CMP + 2 H+ + 1,2-ditetradecanoyl-sn-glycerol 3-phosphate  (cytoplasm)
   Genes: C528_RS15830

18. Phosphatidylglycerol synthase (n-C14:0), EC 2.7.8.5
   CDP-1,2-ditetradecanoylglycerol + Glycerol 3-phosphate → CMP + H+ + Phosphatidylglycerophosphate (ditetradecanoyl, n-C14:0)  (cytoplasm)
   Genes: WP_001916876.1 or C528_RS11915

19. phosphatidylglycerol phosphate phosphatase (n-C14:0), EC 3.1.3.27
   H2O + Phosphatidylglycerophosphate (ditetradecanoyl, n-C14:0) → Phosphatidylglycerol (ditetradecanoyl, n-C14:0) + phosphate  (cytoplasm)
   Genes: C528_RS09580 or WP_001916473.1

20. Phosphatidylserine syntase (n-C14:0), EC 2.7.8.8
   CDP-1,2-ditetradecanoylglycerol + L-serine → CMP + H+ + phosphatidylserine (ditetradecanoyl, n-C14:0)  (cytoplasm)
   Genes: C528_RS12185 or WP_001122191.1

21. Phosphatidylserine decarboxylase (n-C14:0), EC 4.1.1.65
   H+ + phosphatidylserine (ditetradecanoyl, n-C14:0) → CO2 + phosphatidylethanolamine (ditetradecanoyl, n-C14:0)  (cytoplasm)
   Genes: WP_001917477.1

22. stearoyl-1-acylglycerol-3-phosphate O-acyltransferase, EC 2.3.1.51
   1-octadecanoyl-sn-glycerol 3-phosphate + Stearoyl-CoA (n-C18:0CoA) → CoA + 1,2-dioctadecanoyl-sn-glycerol 3-phosphate  (cytoplasm)
   Genes: C528_RS15520 or WP_000841279.1

23. CDP-diacylglycerol synthetase (n-C18:0), EC 2.7.7.41
   CTP + H+ + 1,2-dioctadecanoyl-sn-glycerol 3-phosphate → CDP-1,2-dioctadecanoylglycerol + Diphosphate  (cytoplasm)
   Genes: C528_RS15705 or C528_RS10900 or WP_001916713.1

24. CDP-Diacylglycerol pyrophostatase (n-C18:0), EC 3.6.1.26
   CDP-1,2-dioctadecanoylglycerol + H2O → CMP + 2 H+ + 1,2-dioctadecanoyl-sn-glycerol 3-phosphate  (cytoplasm)
   Genes: C528_RS15830

25. Phosphatidylglycerol synthase (n-C18:0), EC 2.7.8.5
   CDP-1,2-dioctadecanoylglycerol + Glycerol 3-phosphate → CMP + H+ + Phosphatidylglycerophosphate (dioctadecanoyl, n-C18:0)  (cytoplasm)
   Genes: C528_RS11915 or WP_001916876.1

26. phosphatidylglycerol phosphate phosphatase (n-C18:0), EC 3.1.3.27
   H2O + Phosphatidylglycerophosphate (dioctadecanoyl, n-C18:0) → Phosphatidylglycerol (dioctadecanoyl, n-C18:0) + phosphate  (cytoplasm)
   Genes: WP_001916473.1 or C528_RS09580

27. stearoyl-cardiolipin synthase, EC 2.7.8.-
   2 Phosphatidylglycerol (dioctadecanoyl, n-C18:0) ⇌ cardiolipin (tetraoctadecanoyl, n-C18:0) + Glycerol  (cytoplasm)

28. anteisoheptadecanoyl-cardiolipin synthase, EC 2.7.8.-
   2 Phosphatidylglycerol (14-methyl-hexadecanoyl, anteiso-C17) ⇌ cardiolipin (14-methyl-hexadecanoyl, anteiso-C17) + Glycerol  (cytoplasm)

29. isoheptadecanoyl-cardiolipin synthase, EC 2.7.8.-
   2 Phosphatidylglycerol (15-methyl-hexadecanoyl, iso-C17) ⇌ cardiolipin (15-methyl-hexadecanoyl, iso-C17) + Glycerol  (cytoplasm)

30. Glycerol Kinase, EC 2.7.1.30
   ATP + Glycerol → ADP + Glycerol 3-phosphate + H+  (cytoplasm)

31. glycerol-3-phosphate acyltransferase (C12:0), EC 2.3.1.15
   Dodecanoyl-ACP (n-C12:0ACP) + Glycerol 3-phosphate → 1-acyl-sn-glycerol 3-phosphate(2-) + acyl carrier protein  (cytoplasm)
   Genes: WP_001917124.1 or (C528_RS13365 and C528_RS11040)

32. 1-tetradecanoyl-sn-glycerol 3-phosphate O-acyltransferase (n-C12:0), EC 2.3.1.51
   1-acyl-sn-glycerol 3-phosphate(2-) + Dodecanoyl-ACP (n-C12:0ACP) → acyl carrier protein + 1,2-didodecanoyl-sn-glycerol 3-phosphate  (cytoplasm)
   Genes: C528_RS15520 or WP_000841279.1

33. CDP-diacylglycerol synthetase (n-C12:0), EC 2.7.7.41
   CTP + H+ + 1,2-didodecanoyl-sn-glycerol 3-phosphate → CDP-1,2-didodecanoylglycerol + Diphosphate  (cytoplasm)
   Genes: WP_001916713.1 or C528_RS10900 or C528_RS15705

34. CDP-Diacylglycerol pyrophostatase (n-C12:0), EC 3.6.1.26
   CDP-1,2-didodecanoylglycerol + H2O → CMP + 2 H+ + 1,2-didodecanoyl-sn-glycerol 3-phosphate  (cytoplasm)
   Genes: C528_RS15830

35. Phosphatidylglycerol synthase (n-C12:0), EC 2.7.8.5
   CDP-1,2-didodecanoylglycerol + Glycerol 3-phosphate → CMP + H+ + Phosphatidylglycerophosphate (didodecanoyl, n-C12:0)  (cytoplasm)
   Genes: WP_001916876.1 or C528_RS11915

36. phosphatidylglycerol phosphate phosphatase (n-C14:0), EC 3.1.3.27
   H2O + Phosphatidylglycerophosphate (didodecanoyl, n-C12:0) → Phosphatidylglycerol (didodecanoyl, n-C12:0) + phosphate  (cytoplasm)
   Genes: C528_RS09580 or WP_001916473.1

37. Phosphatidylserine syntase (n-C12:0), EC 2.7.8.8
   CDP-1,2-didodecanoylglycerol + L-serine → CMP + H+ + phosphatidylserine (didodecanoyl, n-C12:0)  (cytoplasm)
   Genes: WP_001122191.1 or C528_RS12185

38. Phosphatidylserine decarboxylase (n-C12:0), EC 4.1.1.65
   H+ + phosphatidylserine (didodecanoyl, n-C12:0) → CO2 + phosphatidylethanolamine (didodecanoyl, n-C12:0)  (cytoplasm)
   Genes: WP_001917477.1

39. glycerol-3-phosphate acyltransferase (C14:0), EC 2.3.1.15
   Glycerol 3-phosphate + Myristoyl-ACP (n-C14:0ACP) → 1-tetradecanoyl-sn-glycerol 3-phosphate + acyl carrier protein  (cytoplasm)
   Genes: WP_001917124.1 or (C528_RS11040 and C528_RS13365)

40. 1-tetradecanoyl-sn-glycerol 3-phosphate O-acyltransferase (n-C14:0), EC 2.3.1.51
   1-tetradecanoyl-sn-glycerol 3-phosphate + Myristoyl-ACP (n-C14:0ACP) → acyl carrier protein + 1,2-ditetradecanoyl-sn-glycerol 3-phosphate  (cytoplasm)
   Genes: WP_000841279.1 or C528_RS15520

41. glycerol-3-phosphate acyltransferase (C14:1), EC 2.3.1.15
   Glycerol 3-phosphate + cis-tetradec-7-enoyl-[acyl-carrier protein] (n-C14:1) → 1-tetradec-7-enoyl-sn-glycerol 3-phosphate + acyl carrier protein  (cytoplasm)
   Genes: WP_001917124.1 or (C528_RS11040 and C528_RS13365)

42. 1-tetradec-7-enoyl-sn-glycerol 3-phosphate O-acyltransferase (n-C14:1), EC 2.3.1.51
   1-tetradec-7-enoyl-sn-glycerol 3-phosphate + cis-tetradec-7-enoyl-[acyl-carrier protein] (n-C14:1) → acyl carrier protein + 1,2-ditetradec-7-enoyl-sn-glycerol 3-phosphate  (cytoplasm)
   Genes: C528_RS15520 or WP_000841279.1

43. CDP-diacylglycerol synthetase (n-C14:1), EC 2.7.7.41
   CTP + H+ + 1,2-ditetradec-7-enoyl-sn-glycerol 3-phosphate → CDP-1,2-ditetradec-7-enoylglycerol + Diphosphate  (cytoplasm)
   Genes: C528_RS10900 or WP_001916713.1 or C528_RS15705

44. CDP-Diacylglycerol pyrophostatase (n-C14:1), EC 3.6.1.26
   CDP-1,2-ditetradec-7-enoylglycerol + H2O → CMP + 2 H+ + 1,2-ditetradec-7-enoyl-sn-glycerol 3-phosphate  (cytoplasm)
   Genes: C528_RS15830

45. Phosphatidylglycerol synthase (n-C14:1), EC 2.7.8.5
   CDP-1,2-ditetradec-7-enoylglycerol + Glycerol 3-phosphate → CMP + H+ + Phosphatidylglycerophosphate (ditetradec-7-enoyl, n-C14:1)  (cytoplasm)
   Genes: C528_RS11915 or WP_001916876.1

46. phosphatidylglycerol phosphate phosphatase (n-C14:1), EC 3.1.3.27
   H2O + Phosphatidylglycerophosphate (ditetradec-7-enoyl, n-C14:1) → Phosphatidylglycerol (ditetradec-7-enoyl, n-C14:1) + phosphate  (cytoplasm)
   Genes: C528_RS09580 or WP_001916473.1

47. Phosphatidylserine syntase (n-C14:1), EC 2.7.8.8
   CDP-1,2-ditetradec-7-enoylglycerol + L-serine → CMP + H+ + phosphatidylserine (ditetradec-7-enoyl, n-C14:1)  (cytoplasm)
   Genes: WP_001122191.1 or C528_RS12185

48. Phosphatidylserine decarboxylase (n-C14:1), EC 4.1.1.65
   H+ + phosphatidylserine (ditetradec-7-enoyl, n-C14:1) → CO2 + phosphatidylethanolamine (ditetradec-7-enoyl, n-C14:1)  (cytoplasm)
   Genes: WP_001917477.1

49. glycerol-3-phosphate acyltransferase (C16:0), EC 2.3.1.15
   Glycerol 3-phosphate + Palmitoyl-ACP (n-C16:0ACP) → 1-hexadecanoyl-sn-glycerol 3-phosphate + acyl carrier protein  (cytoplasm)
   Genes: WP_001917124.1 or (C528_RS11040 and C528_RS13365)

50. palmitoyl-1-acylglycerol-3-phosphate O-acyltransferase, EC 2.3.1.51
   1-hexadecanoyl-sn-glycerol 3-phosphate + Palmitoyl-CoA (n-C16:0CoA) → CoA + 1,2-dihexadecanoyl-sn-glycerol 3-phosphate  (cytoplasm)
   Genes: WP_000841279.1 or C528_RS15520

51. CDP-diacylglycerol synthetase (n-C16:0), EC 2.7.7.41
   CTP + H+ + 1,2-dihexadecanoyl-sn-glycerol 3-phosphate → CDP-1,2-dihexadecanoylglycerol + Diphosphate  (cytoplasm)
   Genes: C528_RS15705 or WP_001916713.1 or C528_RS10900

52. CDP-Diacylglycerol pyrophostatase (n-C16:0), EC 3.6.1.26
   CDP-1,2-dihexadecanoylglycerol + H2O → CMP + 2 H+ + 1,2-dihexadecanoyl-sn-glycerol 3-phosphate  (cytoplasm)
   Genes: C528_RS15830

53. Phosphatidylglycerol synthase (n-C16:0), EC 2.7.8.5
   CDP-1,2-dihexadecanoylglycerol + Glycerol 3-phosphate → CMP + H+ + Phosphatidylglycerophosphate (dihexadecanoyl, n-C16:0)  (cytoplasm)
   Genes: WP_001916876.1 or C528_RS11915

54. phosphatidylglycerol phosphate phosphatase (n-C16:0), EC 3.1.3.27
   H2O + Phosphatidylglycerophosphate (dihexadecanoyl, n-C16:0) → Phosphatidylglycerol (dihexadecanoyl, n-C16:0) + phosphate  (cytoplasm)
   Genes: C528_RS09580 or WP_001916473.1

55. Phosphatidylserine syntase (n-C16:0), EC 2.7.8.8
   CDP-1,2-dihexadecanoylglycerol + L-serine → CMP + H+ + phosphatidylserine (dihexadecanoyl, n-C16:0)  (cytoplasm)
   Genes: WP_001122191.1 or C528_RS12185

56. Phosphatidylserine decarboxylase (n-C16:0), EC 4.1.1.65
   H+ + phosphatidylserine (dihexadecanoyl, n-C16:0) → CO2 + phosphatidylethanolamine (dihexadecanoyl, n-C16:0)  (cytoplasm)
   Genes: WP_001917477.1

57. 1-hexadecanoyl-sn-glycerol 3-phosphate O-acyltransferase (n-C16:0), EC 2.3.1.51
   1-hexadecanoyl-sn-glycerol 3-phosphate + Palmitoyl-ACP (n-C16:0ACP) → acyl carrier protein + 1,2-dihexadecanoyl-sn-glycerol 3-phosphate  (cytoplasm)
   Genes: C528_RS15520 or WP_000841279.1

58. glycerol-3-phosphate acyltransferase (C16:1), EC 2.3.1.15
   Glycerol 3-phosphate + cis-hexadec-9-enoyl-[acyl-carrier protein] (n-C16:1) → 1-hexadec-9-enoyl-sn-glycerol 3-phosphate + acyl carrier protein  (cytoplasm)
   Genes: WP_001917124.1 or (C528_RS11040 and C528_RS13365)

59. 1-hexadec-7-enoyl-sn-glycerol 3-phosphate O-acyltransferase (n-C16:1), EC 2.3.1.51
   1-hexadec-9-enoyl-sn-glycerol 3-phosphate + cis-hexadec-9-enoyl-[acyl-carrier protein] (n-C16:1) → acyl carrier protein + 1,2-dihexadec-9-enoyl-sn-glycerol 3-phosphate  (cytoplasm)
   Genes: WP_000841279.1 or C528_RS15520

60. CDP-diacylglycerol synthetase (n-C16:1), EC 2.7.7.41
   CTP + H+ + 1,2-dihexadec-9-enoyl-sn-glycerol 3-phosphate → CDP-1,2-dihexadec-9-enoylglycerol + Diphosphate  (cytoplasm)
   Genes: WP_001916713.1 or C528_RS10900 or C528_RS15705

61. CDP-Diacylglycerol pyrophostatase (n-C16:1), EC 3.6.1.26
   CDP-1,2-dihexadec-9-enoylglycerol + H2O → CMP + 2 H+ + 1,2-dihexadec-9-enoyl-sn-glycerol 3-phosphate  (cytoplasm)
   Genes: C528_RS15830

62. Phosphatidylglycerol synthase (n-C16:1), EC 2.7.8.5
   CDP-1,2-dihexadec-9-enoylglycerol + Glycerol 3-phosphate → CMP + H+ + Phosphatidylglycerophosphate (dihexadec-9-enoyl, n-C16:1)  (cytoplasm)
   Genes: C528_RS11915 or WP_001916876.1

63. phosphatidylglycerol phosphate phosphatase (n-C16:1), EC 3.1.3.27
   H2O + Phosphatidylglycerophosphate (dihexadec-9-enoyl, n-C16:1) → Phosphatidylglycerol (dihexadec-9-enoyl, n-C16:1) + phosphate  (cytoplasm)
   Genes: C528_RS09580 or WP_001916473.1

64. Phosphatidylserine syntase (n-C16:1), EC 2.7.8.8
   CDP-1,2-dihexadec-9-enoylglycerol + L-serine → CMP + H+ + phosphatidylserine (dihexadec-9-enoyl, n-C16:1)  (cytoplasm)
   Genes: WP_001122191.1 or C528_RS12185

65. Phosphatidylserine decarboxylase (n-C16:1), EC 4.1.1.65
   H+ + phosphatidylserine (dihexadec-9-enoyl, n-C16:1) → CO2 + phosphatidylethanolamine (dihexadec-9enoyl, n-C16:1)  (cytoplasm)
   Genes: WP_001917477.1

66. glycerol-3-phosphate acyltransferase (C18:0), EC 2.3.1.15
   Glycerol 3-phosphate + Octadecanoyl-ACP (n-C18:0ACP) → 1-octadecanoyl-sn-glycerol 3-phosphate + acyl carrier protein  (cytoplasm)
   Genes: WP_001917124.1 or (C528_RS13365 and C528_RS11040)

67. 1-octadecanoyl-sn-glycerol 3-phosphate O-acyltransferase (n-C18:0), EC 2.3.1.51
   1-octadecanoyl-sn-glycerol 3-phosphate + Octadecanoyl-ACP (n-C18:0ACP) → acyl carrier protein + 1,2-dioctadecanoyl-sn-glycerol 3-phosphate  (cytoplasm)
   Genes: WP_000841279.1 or C528_RS15520

68. glycerol-3-phosphate acyltransferase (C18:1), EC 2.3.1.15
   Glycerol 3-phosphate + cis-octadec-11-enoyl-[acyl-carrier protein] (n-C18:1) → 1-octadec-11-enoyl-sn-glycerol 3-phosphate + acyl carrier protein  (cytoplasm)
   Genes: WP_001917124.1 or (C528_RS13365 and C528_RS11040)

69. 1-octadec-7-enoyl-sn-glycerol 3-phosphate O-acyltransferase (n-C18:1), EC 2.3.1.51
   1-octadec-11-enoyl-sn-glycerol 3-phosphate + cis-octadec-11-enoyl-[acyl-carrier protein] (n-C18:1) → acyl carrier protein + 1,2-dioctadec-11-enoyl-sn-glycerol 3-phosphate  (cytoplasm)
   Genes: C528_RS15520 or WP_000841279.1

70. CDP-diacylglycerol synthetase (n-C18:1), EC 2.7.7.41
   CTP + H+ + 1,2-dioctadec-11-enoyl-sn-glycerol 3-phosphate → CDP-1,2-dioctadec-11-enoylglycerol + Diphosphate  (cytoplasm)
   Genes: C528_RS10900 or WP_001916713.1 or C528_RS15705

71. CDP-Diacylglycerol pyrophostatase (n-C18:1), EC 3.6.1.26
   CDP-1,2-dioctadec-11-enoylglycerol + H2O → CMP + 2 H+ + 1,2-dioctadec-11-enoyl-sn-glycerol 3-phosphate  (cytoplasm)
   Genes: C528_RS15830

72. Phosphatidylglycerol synthase (n-C18:1), EC 2.7.8.5
   CDP-1,2-dioctadec-11-enoylglycerol + Glycerol 3-phosphate → CMP + H+ + Phosphatidylglycerophosphate (dioctadec-11-enoyl, n-C18:1)  (cytoplasm)
   Genes: WP_001916876.1 or C528_RS11915

73. phosphatidylglycerol phosphate phosphatase (n-C18:1), EC 3.1.3.27
   H2O + Phosphatidylglycerophosphate (dioctadec-11-enoyl, n-C18:1) → Phosphatidylglycerol (dioctadec-11-enoyl, n-C18:1) + phosphate  (cytoplasm)
   Genes: WP_001916473.1 or C528_RS09580

74. Phosphatidylserine syntase (n-C18:1), EC 2.7.8.8
   CDP-1,2-dioctadec-11-enoylglycerol + L-serine → CMP + H+ + phosphatidylserine (dioctadec-11-enoyl, n-C18:1)  (cytoplasm)
   Genes: C528_RS12185 or WP_001122191.1

75. Phosphatidylserine decarboxylase (n-C18:1), EC 4.1.1.65
   H+ + phosphatidylserine (dioctadec-11-enoyl, n-C18:1) → CO2 + phosphatidylethanolamine (dioctadec-11-enoyl, n-C18:1)  (cytoplasm)
   Genes: WP_001917477.1

76. anteisopentadecanoyl-glycerol-3-phosphate O-acyltransferase, EC 2.3.1.15
   fa4coa,Anteiso-C15:0 CoA Anteisopentadecanoyl-CoA + Glycerol 3-phosphate + H+ → 1-anteisopentadecanoyl-sn-glycerol 3-phosphate (12-methyl-tetradecanoyl, anteiso-C15) + CoA  (cytoplasm)
   Genes: WP_001917124.1 or (C528_RS11040 and C528_RS13365)

77. anteisopentadecanoyl-1-acylglycerol-3-phosphate O-acyltransferase, EC 2.3.1.51
   1-anteisopentadecanoyl-sn-glycerol 3-phosphate (12-methyl-tetradecanoyl, anteiso-C15) + fa4coa,Anteiso-C15:0 CoA Anteisopentadecanoyl-CoA → CoA + H+ + 1,2-dianteisopentadecanoyl-sn-glycerol 3-phosphate (12-methyl-tetradecanoyl, anteiso-C15)  (cytoplasm)
   Genes: C528_RS15520 or WP_000841279.1

78. anteisopentadecanoyl-phosphatidate cytidylyltransferase, EC 2.7.7.41
   CTP + H+ + 1,2-dianteisopentadecanoyl-sn-glycerol 3-phosphate (12-methyl-tetradecanoyl, anteiso-C15) → CDP-1,2-dianteisopentadecanoylglycerol (12-methyl-tetradecanoyl, anteiso-C15) + Diphosphate  (cytoplasm)
   Genes: C528_RS15705 or WP_001916713.1 or C528_RS10900

79. anteisopentadecanoyl-CDPdiacylglycerolsn-glycerol-3-phosphate 3-phosphatidyltransferase, EC 2.7.8.5
   CDP-1,2-dianteisopentadecanoylglycerol (12-methyl-tetradecanoyl, anteiso-C15) + Glycerol 3-phosphate → CMP + H+ + Phosphatidylglycerophosphate (12-methyl-tetradecanoyl, anteiso-C15)  (cytoplasm)
   Genes: WP_001916876.1 or C528_RS11915

80. anteisopentadecanoyl-Phosphatidylglycerophosphate phosphohydrolase, EC 3.1.3.27
   H2O + Phosphatidylglycerophosphate (12-methyl-tetradecanoyl, anteiso-C15) → Phosphatidylglycerol (12-methyl-tetradecanoyl, anteiso-C15) + phosphate  (cytoplasm)
   Genes: WP_001916473.1 or C528_RS09580

81. anteisopentadecanoyl-CDPdiacylglycerol-serine O-phosphatidyltransferase, EC 2.7.8.8
   CDP-1,2-dianteisopentadecanoylglycerol (12-methyl-tetradecanoyl, anteiso-C15) + L-serine → CMP + H+ + Phosphatidylserine (12-methyl-tetradecanoyl, anteiso-C15)  (cytoplasm)
   Genes: WP_001122191.1 or C528_RS12185

82. anteisopentadecanoyl-phosphatidylserine decarboxylase, EC 4.1.1.65
   H+ + Phosphatidylserine (12-methyl-tetradecanoyl, anteiso-C15) → CO2 + Phosphatidylethanolamine (12-methyl-tetradecanoyl, anteiso-C15)  (cytoplasm)
   Genes: WP_001917477.1

83. anteisoheptadecanoyl-glycerol-3-phosphate O-acyltransferase, EC 2.3.1.15
   fa12coa,Anteiso-C17:0 CoA Anteisoheptadecanoyl-CoA + Glycerol 3-phosphate → 1-anteisoheptadecanoyl-sn-glycerol 3-phosphate (14-methyl-hexadecanoyl, anteiso-C17) + CoA  (cytoplasm)
   Genes: WP_001917124.1 or (C528_RS13365 and C528_RS11040)

84. anteisoheptadecanoyl-1-acylglycerol-3-phosphate O-acyltransferase, EC 2.3.1.51
   1-anteisoheptadecanoyl-sn-glycerol 3-phosphate (14-methyl-hexadecanoyl, anteiso-C17) + fa12coa,Anteiso-C17:0 CoA Anteisoheptadecanoyl-CoA → CoA + 1,2-dianteisoheptadecanoyl-sn-glycerol 3-phosphate (14-methyl-hexadecanoyl, anteiso-C17)  (cytoplasm)
   Genes: C528_RS15520 or WP_000841279.1

85. anteisoheptadecanoyl-phosphatidate cytidylyltransferase, EC 2.7.7.41
   CTP + H+ + 1,2-dianteisoheptadecanoyl-sn-glycerol 3-phosphate (14-methyl-hexadecanoyl, anteiso-C17) → CDP-1,2-dianteisoheptadecanoylglycerol (14-methyl-hexadecanoyl, anteiso-C17) + Diphosphate  (cytoplasm)
   Genes: WP_001916713.1 or C528_RS10900 or C528_RS15705

86. anteisoheptadecanoyl-CDPdiacylglycerolsn-glycerol-3-phosphate 3-phosphatidyltransferase, EC 2.7.8.5
   CDP-1,2-dianteisoheptadecanoylglycerol (14-methyl-hexadecanoyl, anteiso-C17) + Glycerol 3-phosphate → CMP + H+ + Phosphatidylglycerophosphate (14-methyl-hexadecanoyl, anteiso-C17)  (cytoplasm)
   Genes: WP_001916876.1 or C528_RS11915

87. anteisoheptadecanoyl-Phosphatidylglycerophosphate phosphohydrolase, EC 3.1.3.27
   H2O + Phosphatidylglycerophosphate (14-methyl-hexadecanoyl, anteiso-C17) → Phosphatidylglycerol (14-methyl-hexadecanoyl, anteiso-C17) + phosphate  (cytoplasm)
   Genes: WP_001916473.1 or C528_RS09580

88. anteisoheptadecanoyl-CDPdiacylglycerol-serine O-phosphatidyltransferase, EC 2.7.8.8
   CDP-1,2-dianteisoheptadecanoylglycerol (14-methyl-hexadecanoyl, anteiso-C17) + L-serine → CMP + H+ + Phosphatidylserine (14-methyl-hexadecanoyl, anteiso-C17)  (cytoplasm)
   Genes: WP_001122191.1 or C528_RS12185

89. anteisoheptadecanoyl-phosphatidylserine decarboxylase, EC 4.1.1.65
   H+ + Phosphatidylserine (14-methyl-hexadecanoyl, anteiso-C17) → CO2 + Phosphatidylethanolamine (14-methyl-hexadecanoyl, anteiso-C17)  (cytoplasm)
   Genes: WP_001917477.1

90. isotetradecanoyl-glycerol-3-phosphate O-acyltransferase, EC 2.3.1.15
   Glycerol 3-phosphate + H+ + fa1coa,Iso-C14:0 CoA Isotetradecanoyl-CoA → 1-isotetradecanoyl-sn-glycerol 3-phosphate (12-methyl-tridecanoyl, iso-C14) + CoA  (cytoplasm)
   Genes: WP_001917124.1 or (C528_RS13365 and C528_RS11040)

91. isotetradecanoyl-1-acylglycerol-3-phosphate O-acyltransferase, EC 2.3.1.51
   1-isotetradecanoyl-sn-glycerol 3-phosphate (12-methyl-tridecanoyl, iso-C14) + fa1coa,Iso-C14:0 CoA Isotetradecanoyl-CoA → CoA + H+ + 1,2-diisotetradecanoyl-sn-glycerol 3-phosphate (12-methyl-tridecanoyl, iso-C14)  (cytoplasm)
   Genes: WP_000841279.1 or C528_RS15520

92. isotetradecanoyl-phosphatidate cytidylyltransferase, EC 2.7.7.41
   CTP + H+ + 1,2-diisotetradecanoyl-sn-glycerol 3-phosphate (12-methyl-tridecanoyl, iso-C14) → CDP-1,2-diisotetradecanoylglycerol (12-methyl-tridecanoyl, iso-C14) + Diphosphate  (cytoplasm)
   Genes: C528_RS15705 or C528_RS10900 or WP_001916713.1

93. isotetradecanoyl-CDPdiacylglycerolsn-glycerol-3-phosphate 3-phosphatidyltransferase, EC 2.7.8.5
   CDP-1,2-diisotetradecanoylglycerol (12-methyl-tridecanoyl, iso-C14) + Glycerol 3-phosphate → CMP + H+ + Phosphatidylglycerophosphate (12-methyltridecanoyl, iso-C14)  (cytoplasm)
   Genes: C528_RS11915 or WP_001916876.1

94. isotetradecanoyl-Phosphatidylglycerophosphate phosphohydrolase, EC 3.1.3.27
   H2O + Phosphatidylglycerophosphate (12-methyltridecanoyl, iso-C14) → Phosphatidylglycerol (12-methyltridecanoyl, iso-C14) + phosphate  (cytoplasm)
   Genes: C528_RS09580 or WP_001916473.1

95. isotetradecanoyl-CDPdiacylglycerol-serine O-phosphatidyltransferase, EC 2.7.8.8
   CDP-1,2-diisotetradecanoylglycerol (12-methyl-tridecanoyl, iso-C14) + L-serine → CMP + H+ + Phosphatidylserine (12-methyl-tridecanoyl, iso-C14)  (cytoplasm)
   Genes: WP_001122191.1 or C528_RS12185

96. isotetradecanoyl-phosphatidylserine decarboxylase, EC 4.1.1.65
   H+ + Phosphatidylserine (12-methyl-tridecanoyl, iso-C14) → CO2 + Phosphatidylethanolamine (12-methyl-tridecanoyl, iso-C14)  (cytoplasm)
   Genes: WP_001917477.1

97. isopentadecanoyl-glycerol-3-phosphate O-acyltransferase, EC 2.3.1.15
   Glycerol 3-phosphate + H+ + fa3coa,Iso-C15:0 CoA Isopentadecanoyl-CoA → 1-isopentadecanoyl-sn-glycerol 3-phosphate (13-methyl-tetradecanoyl, iso-C15) + CoA  (cytoplasm)
   Genes: WP_001917124.1 or (C528_RS13365 and C528_RS11040)

98. isopentadecanoyl-1-acylglycerol-3-phosphate O-acyltransferase, EC 2.3.1.51
   1-isopentadecanoyl-sn-glycerol 3-phosphate (13-methyl-tetradecanoyl, iso-C15) + fa3coa,Iso-C15:0 CoA Isopentadecanoyl-CoA → CoA + H+ + 1,2-diisopentadecanoyl-sn-glycerol 3-phosphate (13-methyl-tetradecanoyl, iso-C15)  (cytoplasm)
   Genes: WP_000841279.1 or C528_RS15520

99. isopentadecanoyl-phosphatidate cytidylyltransferase, EC 2.7.7.41
   CTP + H+ + 1,2-diisopentadecanoyl-sn-glycerol 3-phosphate (13-methyl-tetradecanoyl, iso-C15) → CDP-1,2-diisopentadecanoylglycerol (13-methyl-tetradecanoyl, iso-C15) + Diphosphate  (cytoplasm)
   Genes: C528_RS15705 or C528_RS10900 or WP_001916713.1

100. isopentadecanoyl-CDPdiacylglycerolsn-glycerol-3-phosphate 3-phosphatidyltransferase, EC 2.7.8.5
   CDP-1,2-diisopentadecanoylglycerol (13-methyl-tetradecanoyl, iso-C15) + Glycerol 3-phosphate → CMP + H+ + Phosphatidylglycerophosphate (13-methyltetradecanoyl, iso-C15)  (cytoplasm)
   Genes: C528_RS11915 or WP_001916876.1

101. isopentadecanoyl-Phosphatidylglycerophosphate phosphohydrolase, EC 3.1.3.27
   H2O + Phosphatidylglycerophosphate (13-methyltetradecanoyl, iso-C15) → Phosphatidylglycerol (13-methyltetradecanoyl, iso-C15) + phosphate  (cytoplasm)
   Genes: WP_001916473.1 or C528_RS09580

102. isopentadecanoyl-CDPdiacylglycerol-serine O-phosphatidyltransferase, EC 2.7.8.8
   CDP-1,2-diisopentadecanoylglycerol (13-methyl-tetradecanoyl, iso-C15) + L-serine → CMP + H+ + Phosphatidylserine (13-methyl-tetradecanoyl, iso-C15)  (cytoplasm)
   Genes: C528_RS12185 or WP_001122191.1

103. isopentadecanoyl-phosphatidylserine decarboxylase, EC 4.1.1.65
   H+ + Phosphatidylserine (13-methyl-tetradecanoyl, iso-C15) → CO2 + Phosphatidylethanolamine (13-methyl-tetradecanoyl, iso-C15)  (cytoplasm)
   Genes: WP_001917477.1

104. isohexadecanoyl-glycerol-3-phosphate O-acyltransferase, EC 2.3.1.15
   Glycerol 3-phosphate + H+ + fa6coa,Iso-C16:0 CoA Isohexadecanoyl-CoA → 1-isohexadecanoyl-sn-glycerol 3-phosphate (14-methyl-pentadecanoyl, iso-C16) + CoA  (cytoplasm)
   Genes: WP_001917124.1 or (C528_RS13365 and C528_RS11040)

105. isohexadecanoyl-1-acylglycerol-3-phosphate O-acyltransferase, EC 2.3.1.51
   1-isohexadecanoyl-sn-glycerol 3-phosphate (14-methyl-pentadecanoyl, iso-C16) + fa6coa,Iso-C16:0 CoA Isohexadecanoyl-CoA → CoA + H+ + 1,2-diisohexadecanoyl-sn-glycerol 3-phosphate (14-methyl-pentadecanoyl, iso-C16)  (cytoplasm)
   Genes: C528_RS15520 or WP_000841279.1

106. isohexadecanoyl-phosphatidate cytidylyltransferase, EC 2.7.7.41
   CTP + H+ + 1,2-diisohexadecanoyl-sn-glycerol 3-phosphate (14-methyl-pentadecanoyl, iso-C16) → CDP-1,2-diisohexadecanoylglycerol (14-methyl-pentadecanoyl, iso-C16) + Diphosphate  (cytoplasm)
   Genes: C528_RS15705 or WP_001916713.1 or C528_RS10900

107. isohexadecanoyl-CDPdiacylglycerolsn-glycerol-3-phosphate 3-phosphatidyltransferase, EC 2.7.8.5
   CDP-1,2-diisohexadecanoylglycerol (14-methyl-pentadecanoyl, iso-C16) + Glycerol 3-phosphate → CMP + H+ + Phosphatidylglycerophosphate (14-methylpentadecanoyl, iso-C16)  (cytoplasm)
   Genes: C528_RS11915 or WP_001916876.1

108. isohexadecanoyl-Phosphatidylglycerophosphate phosphohydrolase, EC 3.1.3.27
   H2O + Phosphatidylglycerophosphate (14-methylpentadecanoyl, iso-C16) → Phosphatidylglycerol (14-methylpentadecanoyl, iso-C16) + phosphate  (cytoplasm)
   Genes: WP_001916473.1 or C528_RS09580

109. isohexadecanoyl-CDPdiacylglycerol-serine O-phosphatidyltransferase, EC 2.7.8.8
   CDP-1,2-diisohexadecanoylglycerol (14-methyl-pentadecanoyl, iso-C16) + L-serine → CMP + H+ + Phosphatidylserine (14-methyl-pentadecanoyl, iso-C16)  (cytoplasm)
   Genes: C528_RS12185 or WP_001122191.1

110. isohexadecanoyl-phosphatidylserine decarboxylase, EC 4.1.1.65
   H+ + Phosphatidylserine (14-methyl-pentadecanoyl, iso-C16) → CO2 + Phosphatidylethanolamine (14-methyl-pentadecanoyl, iso-C16)  (cytoplasm)
   Genes: WP_001917477.1

111. isoheptadecanoyl-glycerol-3-phosphate O-acyltransferase, EC 2.3.1.15
   Glycerol 3-phosphate + fa11coa, Iso-C17:0 CoA Isoheptadecanoyl-CoA → 1-isoheptadecanoyl-sn-glycerol 3-phosphate (15-methyl-hexadecanoyl, iso-C17) + CoA  (cytoplasm)
   Genes: WP_001917124.1 or (C528_RS13365 and C528_RS11040)

112. isoheptadecanoyl-1-acylglycerol-3-phosphate O-acyltransferase, EC 2.3.1.51
   1-isoheptadecanoyl-sn-glycerol 3-phosphate (15-methyl-hexadecanoyl, iso-C17) + fa11coa, Iso-C17:0 CoA Isoheptadecanoyl-CoA → CoA + 1,2-diisoheptadecanoyl-sn-glycerol 3-phosphate (15-methyl-hexadecanoyl, iso-C17)  (cytoplasm)
   Genes: C528_RS15520 or WP_000841279.1

113. isoheptadecanoyl-phosphatidate cytidylyltransferase, EC 2.7.7.41
   CTP + H+ + 1,2-diisoheptadecanoyl-sn-glycerol 3-phosphate (15-methyl-hexadecanoyl, iso-C17) → CDP-1,2-diisoheptadecanoylglycerol (15-methyl-hexadecanoyl, iso-C17) + Diphosphate  (cytoplasm)
   Genes: WP_001916713.1 or C528_RS10900 or C528_RS15705

114. isoheptadecanoyl-CDPdiacylglycerolsn-glycerol-3-phosphate 3-phosphatidyltransferase, EC 2.7.8.5
   CDP-1,2-diisoheptadecanoylglycerol (15-methyl-hexadecanoyl, iso-C17) + Glycerol 3-phosphate → CMP + H+ + Phosphatidylglycerophosphate (15-methyl-hexadecanoyl, iso-C17)  (cytoplasm)
   Genes: WP_001916876.1 or C528_RS11915

115. isoheptadecanoyl-Phosphatidylglycerophosphate phosphohydrolase, EC 3.1.3.27
   H2O + Phosphatidylglycerophosphate (15-methyl-hexadecanoyl, iso-C17) → Phosphatidylglycerol (15-methyl-hexadecanoyl, iso-C17) + phosphate  (cytoplasm)
   Genes: WP_001916473.1 or C528_RS09580

116. isoheptadecanoyl-CDPdiacylglycerol-serine O-phosphatidyltransferase, EC 2.7.8.8
   CDP-1,2-diisoheptadecanoylglycerol (15-methyl-hexadecanoyl, iso-C17) + L-serine → CMP + H+ + Phosphatidylserine (15-methyl-hexadecanoyl, iso-C17)  (cytoplasm)
   Genes: WP_001122191.1 or C528_RS12185

117. isoheptadecanoyl-phosphatidylserine decarboxylase, EC 4.1.1.65
   H+ + Phosphatidylserine (15-methyl-hexadecanoyl, iso-C17) → CO2 + Phosphatidylethanolamine (15-methyl-hexadecanoyl, iso-C17)  (cytoplasm)
   Genes: WP_001917477.1

118. Glycerol-3-Phosphate Dehydrogenase (NAD), EC 1.1.1.94
   Glycerol 3-phosphate + NAD+ ⇌ Dihydroxyacetone phosphate + H+ + NADH  (cytoplasm)
   Genes: C528_RS14585 or C528_RS14585

119. glycerol-3-phosphate dehydrogenase (NADP), EC 1.1.1.94
   Glycerol 3-phosphate + NADP+ → Dihydroxyacetone phosphate + H+ + NADPH  (cytoplasm)
   Genes: C528_RS14585 or C528_RS14585

120. Phosphatidylserine syntase (n-C18:0), EC 2.7.8.8
   CDP-1,2-dioctadecanoylglycerol + L-serine → CMP + H+ + phosphatidylserine (dioctadecanoyl, n-C18:0)  (cytoplasm)
   Genes: WP_001122191.1 or C528_RS12185

121. Phosphatidylserine decarboxylase (n-C18:0), EC 4.1.1.65
   H+ + phosphatidylserine (dioctadecanoyl, n-C18:0) → CO2 + phosphatidylethanolamine (dioctadecanoyl, n-C18:0)  (cytoplasm)
   Genes: WP_001917477.1

122. N-Acyl-L-amino-acid amidohydrolase
   N-Acyl-L-amino acid + H2O ⇌ R total + H+ + L-2-Amino acid  (cytoplasm)
   Genes: WP_001916716.1

123. 6-carboxyhexanoate-CoA ligase, EC 6.2.1.14
   ATP + CoA + Pimelate → AMP + Pimeloyl-CoA + Diphosphate  (cytoplasm)

124. Choline Phosphate Cytididyltransferase, EC 2.7.7.15
   choline phosphate(1-) + CTP + H+ → CDPcholine + Diphosphate  (cytoplasm)
   Genes: WP_001916560.1

125. Choline dehydrogenase (NADP)
   Choline + NADP+ ⇌ betaine aldehyde + H+ + NADPH  (cytoplasm)
   Genes: C528_RS15285 or WP_001917427.1

126. Choline-Phosphate Cytidylyltransferase, EC 2.7.7.15
   CTP + H+ + N-Trimethyl-2-aminoethylphosphonate → CMP-N-trimethyl-2-aminoethylphosphonate + Diphosphate  (cytoplasm)
   Genes: WP_001916560.1

127. diacylglycerol kinase (n-C12:0), EC 2.7.1.107
   1,2-Diacyl-sn-glycerol (didodecanoyl, n-C12:0) + ATP → ADP + H+ + 1,2-didodecanoyl-sn-glycerol 3-phosphate  (cytoplasm)
   Genes: C528_RS09755 or WP_001916511.1

128. diacylglycerol kinase (n-C14:0), EC 2.7.1.107
   1,2-Diacyl-sn-glycerol (ditetradecanoyl, n-C14:0) + ATP → ADP + H+ + 1,2-ditetradecanoyl-sn-glycerol 3-phosphate  (cytoplasm)
   Genes: WP_001916511.1 or C528_RS09755

129. diacylglycerol kinase (n-C14:1), EC 2.7.1.107
   1,2-Diacyl-sn-glycerol (ditetradec-7-enoyl, n-C14:1) + ATP → ADP + H+ + 1,2-ditetradec-7-enoyl-sn-glycerol 3-phosphate  (cytoplasm)
   Genes: C528_RS09755 or WP_001916511.1

130. diacylglycerol kinase (n-C16:0), EC 2.7.1.107
   1,2-Diacyl-sn-glycerol (dihexadecanoyl, n-C16:0) + ATP → ADP + H+ + 1,2-dihexadecanoyl-sn-glycerol 3-phosphate  (cytoplasm)
   Genes: WP_001916511.1 or C528_RS09755

131. diacylglycerol kinase (n-C16:1), EC 2.7.1.107
   1,2-Diacyl-sn-glycerol (dihexadec-9-enoyl, n-C16:1) + ATP → ADP + H+ + 1,2-dihexadec-9-enoyl-sn-glycerol 3-phosphate  (cytoplasm)
   Genes: C528_RS09755 or WP_001916511.1

132. diacylglycerol kinase (n-C18:0), EC 2.7.1.107
   1,2-Diacyl-sn-glycerol (dioctadecanoyl, n-C18:0) + ATP → ADP + H+ + 1,2-dioctadecanoyl-sn-glycerol 3-phosphate  (cytoplasm)
   Genes: C528_RS09755 or WP_001916511.1

133. diacylglycerol kinase (n-C18:1), EC 2.7.1.107
   1,2-Diacyl-sn-glycerol (dioctadec-11-enoyl, n-C18:1) + ATP → ADP + H+ + 1,2-dioctadec-11-enoyl-sn-glycerol 3-phosphate  (cytoplasm)
   Genes: C528_RS09755 or WP_001916511.1

134. Ethanolamine-Phosphate Cytidylyltransferase, EC 2.7.7.14
   (2-Aminoethyl)phosphonate + CTP + H+ → CMP-2-aminoethylphosphonate + Diphosphate  (cytoplasm)
   Genes: C528_RS14035

135. Phosphatidylcholine:Sterol O-Acyltransferase, EC 2.3.1.43
   cholesterol + Phosphatidylcholine → lysophosphatidylcholine + cholesterol ester  (cytoplasm)
   Genes: WP_001916596.1 or C528_RS10235

136. Lysolecithin 2,3-acylmutase
   2-Acyl-Sn-Glycero-3-Phosphocholine ⇌ lysophosphatidylcholine  (cytoplasm)
   Genes: WP_001916814.1 or C528_RS13715 or C528_RS11560

137. anteisoheptadecanoyl-Diacylglycerol kinase, EC 2.7.1.107
   1,2-Dianteisoheptadecanoyl-sn-glycerol + ATP → ADP + H+ + 1,2-dianteisoheptadecanoyl-sn-glycerol 3-phosphate (14-methyl-hexadecanoyl, anteiso-C17)  (cytoplasm)
   Genes: C528_RS09755 or WP_001916511.1

138. anteisopentadecanoyl-Diacylglycerol kinase, EC 2.7.1.107
   1,2-Dianteisopentadecanoyl-sn-glycerol + ATP → ADP + H+ + 1,2-dianteisopentadecanoyl-sn-glycerol 3-phosphate (12-methyl-tetradecanoyl, anteiso-C15)  (cytoplasm)
   Genes: C528_RS09755 or WP_001916511.1

139. isoheptadecanoyl-Diacylglycerol kinase, EC 2.7.1.107
   1,2-Diisoheptadecanoyl-sn-glycerol + ATP → ADP + H+ + 1,2-diisoheptadecanoyl-sn-glycerol 3-phosphate (15-methyl-hexadecanoyl, iso-C17)  (cytoplasm)
   Genes: C528_RS09755 or WP_001916511.1

140. isohexadecanoyl-Diacylglycerol kinase, EC 2.7.1.107
   1,2-Diisohexadecanoyl-sn-glycerol + ATP → ADP + H+ + 1,2-diisohexadecanoyl-sn-glycerol 3-phosphate (14-methyl-pentadecanoyl, iso-C16)  (cytoplasm)
   Genes: WP_001916511.1 or C528_RS09755

141. isopentadecanoyl-Diacylglycerol kinase, EC 2.7.1.107
   1,2-Diisopentadecanoyl-sn-glycerol + ATP → ADP + H+ + 1,2-diisopentadecanoyl-sn-glycerol 3-phosphate (13-methyl-tetradecanoyl, iso-C15)  (cytoplasm)
   Genes: C528_RS09755 or WP_001916511.1

142. isotetradecanoyl-Diacylglycerol kinase, EC 2.7.1.107
   1,2-Diisotetradecanoyl-sn-glycerol + ATP → ADP + H+ + 1,2-diisotetradecanoyl-sn-glycerol 3-phosphate (12-methyl-tridecanoyl, iso-C14)  (cytoplasm)
   Genes: WP_001916511.1 or C528_RS09755

143. CTP:N-methylethanolamine-phosphate cytidylyltransferase
   N-methylethanolaminium phosphate(1-) + CTP + H+ ⇌ CDP-N-methylethanolamine + Diphosphate  (cytoplasm)
   Genes: C528_RS11930

144. Phosphoethanolamine Cytidyltransferase, EC 2.7.7.14
   CTP + O-phosphonatoethanaminium(1-) + H+ → CDP-ethanolamine(1-) + Diphosphate  (cytoplasm)
   Genes: C528_RS14035

145. Alkyl Acylglycerol Phosphoethanolamine Transferase
   1-alkyl 2-acylglycerol + CDP-ethanolamine(1-) + H+ → 1-alkyl 2-acylglycerol 3-phosphoethanolamine + CMP + H2O  (cytoplasm)
   Genes: WP_001916660.1 or C528_RS10625

Genes: C528_RS11490, WP_001916801.1, C528_RS15520, WP_000841279.1, WP_001916660.1, C528_RS10625, WP_001916716.1, C528_RS15830, WP_001916560.1, C528_RS15285, WP_001917427.1, C528_RS09755, WP_001916511.1, WP_001916713.1, C528_RS10900, C528_RS15705, C528_RS14035, WP_001917124.1, C528_RS13365, C528_RS11040, C528_RS14585, WP_001916596.1, C528_RS10235, WP_001916814.1, C528_RS13715, C528_RS11560, C528_RS11930, C528_RS09580, WP_001916473.1, WP_001916876.1, C528_RS11915, WP_001917477.1, WP_001122191.1, C528_RS12185